Transport, vacuolar membrane in Yarrowia lipolytica CLIB122
Subsystem of blankName (JBiaggi/GECKO), a genome-scale metabolic model of Yarrowia lipolytica CLIB122. It holds 7 reactions.

1. H2O transport, cytoplasm-vacuolar membrane (3648)
   H2O [cytoplasm] ⇌ H2O [vacuolar membrane]

2. phosphate transport, cytoplasm-vacuolar membrane (3649)
   phosphate [cytoplasm] ⇌ phosphate [vacuolar membrane]

3. H+ transport, cytoplasm-vacuolar membrane (3650)
   H+_p+1 [cytoplasm] ⇌ H+_p+1 [vacuolar membrane]

4. ATP transport, cytoplasm-vacuolar membrane (3651)
   ATP [cytoplasm] ⇌ ATP [vacuolar membrane]

5. ADP transport, cytoplasm-vacuolar membrane (3652)
   ADP [cytoplasm] ⇌ ADP [vacuolar membrane]

6. carbon dioxide transport, cytoplasm-vacuolar membrane (3653)
   CO2 [cytoplasm] ⇌ CO2 [vacuolar membrane]

7. 1-phosphatidyl-1D-myo-inositol 3,5-bisphosphate transport, vacuolar membrane-cytoplasm (3654g)
   1-phosphatidyl-1D-myo-inositol 3,5-bisphosphate [vacuolar membrane] ⇌ 1-phosphatidyl-1D-myo-inositol 3,5-bisphosphate [cytoplasm]